AGORA2 Escherichia coli O104 H4 str TY 2482: Plant polysaccharide degradation
Organism: Escherichia coli O104 H4 str TY 2482
3 reactions and 1 gene.

1. a-galactosidase (melibiose) (GALS3), EC 3.2.1.22
   H2O + Melibiose -> D-Galactose + D-glucose  (cytosol)
   Genes: ECTY_RS0116850

2. a-galactosidase (stachyose) (STYSGH), EC 3.2.1.22
   H2O + Stachyose <-> D-Galactose + Raffinose  (cytosol)
   Genes: ECTY_RS0116850

3. Raffinose galactohydrolase (RAFGH), EC 3.2.1.22
   H2O + Raffinose -> D-Galactose + Sucrose  (cytosol)
   Genes: ECTY_RS0116850